AGORA 1.03 Eikenella corrodens ATCC 23834, a genome-scale metabolic model of Eikenella corrodens ATCC 23834: subsystems with one or two reactions

Aminobenzoate degradation
1. 4 hydroxybenzoate carboxy lyase phenol forming (4HBZCL)
   4-hydroxybenzoate + proton <-> carbon dioxide + Phenol  (cytosol)
   Genes: g.2194.peg.1724

Fatty acid oxidation
1. Acetyl Coenzyme A Acp Transacylase (ACOATA), EC 2.3.1.-, 2.3.1.179, 2.3.1.180
   acyl carrier protein + Acetyl-CoA <-> Acetyl-ACP + Coenzyme A  (cytosol)
   Genes: g.2194.peg.85 and g.2194.peg.1708
2. Malonyl Coenzyme A-Acp Transacylase (MCOATA), EC 2.3.1.-, 2.3.1.0, 2.3.1.39
   acyl carrier protein + Malonyl-CoA <-> Coenzyme A + Malonyl-[acyl-carrier protein]  (cytosol)
   Genes: g.2194.peg.1824

Glutathione metabolism
1. Alanyl Aminopeptidase (Cys-Gly) (AMPTASECG), EC 3.4.11.1, 3.4.11.2, 3.4.11.23
   L-cysteinylglycine + Water -> L-cysteine + Glycine  (cytosol)
   Genes: g.2194.peg.420 or g.2194.peg.2201 or g.2194.peg.1386 or g.2194.peg.969
2. Glutathione Synthetase (GTHS), EC 6.3.2.3
   ATP + gamma-L-Glutamyl-L-cysteine + Glycine -> ADP + Reduced glutathione + proton + hydrogenphosphate  (cytosol)
   Genes: g.2194.peg.1373

Benzoate degradation
1. 4-carboxymuconolactone decarboxylase (CMLDC), EC 4.1.1.44
   2-Carboxy-2,5-dihydro-5-oxofuran-2-acetate + proton -> 5-Oxo-4,5-dihydrofuran-2-acetate + carbon dioxide  (cytosol)
   Genes: g.2194.peg.1739

Nucleotide sugar metabolism
1. Glucose-1-Phosphate Thymidylyltransferase (G1PTT), EC 2.7.7.24
   dTTP + D-Glucose 1-phosphate + proton -> dTDP-glucose(2-) + Diphosphate  (cytosol)
   Genes: g.2194.peg.1920
2. DTDPglucose 4, 6-Dehydratase (TDPGDH), EC 4.2.1.46
   dTDP-glucose(2-) -> dTDP-4-dehydro-6-deoxy-alpha-D-glucose(2-) + Water  (cytosol)
   Genes: g.2194.peg.1325

Ascorbate and aldarate metabolism
1. galactarate dehydratase (GALCTD), EC 4.2.1.42
   D-Galactarate -> 5-Dehydro-4-deoxy-D-glucarate + Water  (cytosol)
   Genes: g.2194.peg.1325

tRNA Charging
1. glutamyl-tRNA reductase (GLUTRR), EC 1.2.1.70
   L-Glutamyl-tRNA(Glu) + proton + Nicotinamide adenine dinucleotide phosphate - reduced -> L-Glutamate 1-semialdehyde + Nicotinamide adenine dinucleotide phosphate + tRNA (Glu)  (cytosol)
   Genes: g.2194.peg.925
2. Glutamyl-tRNA synthetase (GLUTRS), EC 6.1.1, 6.1.1.17, 6.1.1.24
   ATP + L-glutamate(1-) + tRNA (Glu) -> AMP + L-Glutamyl-tRNA(Glu) + Diphosphate  (cytosol)
   Genes: g.2194.peg.2173

Miscellaneous
1. Carboxylic Acid Dissociation (H2CO3D)
   carbon dioxide + Water <-> proton + Bicarbonate  (cytosol)
   Genes: g.2194.peg.1979

Biosynthesis of siderophore group nonribosomal peptides
1. isochorismatase (ICHORT), EC 3.3.2.1
   Water + Isochorismate -> 2,3-Dihydro-2,3-dihydroxybenzoate + pyruvate  (cytosol)
   Genes: g.2194.peg.617

Squalene and cholesterol synthesis
1. Mevalonate Kinase (ATP) Cytosol (MEVK1c)
   ATP + (R)-mevalonate -> (R)-5-phosphonatomevalonate(3-) + ADP + proton  (cytosol)
   Genes: g.2194.peg.275

Nitrogen metabolism
1. Nitrate reductase (Ubiquinol-8) (NO3R1)
   2 proton [cytosol] + Nitrate [cytosol] + Ubiquinol-8 [cytosol] -> Water [cytosol] + 2 proton [extracellular space] + Nitrite [cytosol] + Ubiquinone-8 [cytosol]
   Genes: 546274.4.peg.1364 and 546274.4.peg.1366 and 546274.4.peg.1367 and 546274.4.peg.1368
2. Nitrate reductase (Menaquinol-8) (NO3R2)
   2 proton [cytosol] + Menaquinol 8 [cytosol] + Nitrate [cytosol] -> Water [cytosol] + 2 proton [extracellular space] + Menaquinone 8 [cytosol] + Nitrite [cytosol]
   Genes: 546274.4.peg.1364 and 546274.4.peg.1366 and 546274.4.peg.1367 and 546274.4.peg.1368

Purine catabolism
1. 5-Nucleotidase (IMP) (NTD11), EC 3.1.3.5, 3.1.3.99
   Water + IMP -> Inosine + hydrogenphosphate  (cytosol)
2. xanthine phosphoribosyltransferase (XPPT), EC 2.4.2.22, 2.4.2.8
   5-Phospho-alpha-D-ribose 1-diphosphate + Xanthine -> Diphosphate + Xanthosine 5-phosphate  (cytosol)
   Genes: g.2194.peg.609 or g.2194.peg.854

Others
1. NADPH protein-disulfide oxidoreductase (PRODTHLOX)
   Nicotinamide adenine dinucleotide phosphate + Protein dithiol <-> proton + Nicotinamide adenine dinucleotide phosphate - reduced + Protein disulfide  (cytosol)
   Genes: g.2194.peg.1736
2. Peptide-methionine thioredoxin-disulfide S-oxidoreductase (TRDOXOX)
   Water + Peptide-L-methionine + Oxidized thioredoxin <-> Peptide-L-methionine (R)-S-oxide + Reduced thioredoxin  (cytosol)
   Genes: g.2194.peg.1026

Vitamin A metabolism
1. Retinol Dehydrogenase (All-Trans) (RDH1), EC 1.1.1.1, 1.1.1.105
   Nicotinamide adenine dinucleotide + All-trans-Retinol <-> proton + Nicotinamide adenine dinucleotide - reduced + All-trans-Retinal  (cytosol)
   Genes: g.2194.peg.1654 or g.2194.peg.669

Carbon fixation in photosynthetic organisms
1. Sedoheptulose 1,7-bisphosphate 1-phosphohydrolase (S17BPH)
   Water + Sedoheptulose 1,7-bisphosphate -> hydrogenphosphate + Sedoheptulose 7-phosphate  (cytosol)
   Genes: g.2194.peg.1240

Selenoamino acid metabolism
1. Se-Adenosylselenohomocysteine Hydrolase (SEAHCYSHYD), EC 3.3.1.1
   Water + Se-Adenosylselenohomocysteine -> Adenosine + Selenohomocysteine  (cytosol)
   Genes: g.2194.peg.617

ROS detoxification
1. Superoxide Dismutase (SPODM), EC 1.15.1.1
   2 proton + 2 superoxide -> Hydrogen peroxide + O2  (cytosol)
   Genes: g.2194.peg.1968
2. hydrogen peroxide reductase (thioredoxin) (THIORDXi), EC 1.11.1.15, 1.11.1.16
   Hydrogen peroxide + Reduced thioredoxin -> 2 Water + Oxidized thioredoxin  (cytosol)
   Genes: g.2194.peg.56 or g.2194.peg.1908

Sulfur metabolism
1. Thioredoxin reductase (EC 1.8.1.9) (TRDRr)
   proton + Nicotinamide adenine dinucleotide phosphate - reduced + Oxidized thioredoxin <-> Nicotinamide adenine dinucleotide phosphate + Reduced thioredoxin  (cytosol)
   Genes: g.2194.peg.1942

Unassigned
1. D-Glyceraldehyde:NAD+ Oxidoreductase Ec:1.2.1.3 (r0392)
   D-Glyceraldehyde + Water + Nicotinamide adenine dinucleotide <-> D-glycerate + 2 proton + Nicotinamide adenine dinucleotide - reduced  (cytosol)
   Genes: g.2194.peg.383

Bile acid synthesis
1. Alcohol Dehydrogenase Bile Acid Biosynthesis (r0739)
   Nicotinamide adenine dinucleotide + 5beta-cholestane-3alpha,7alpha,26-triol <-> proton + Nicotinamide adenine dinucleotide - reduced + 3alpha,7alpha-dihydroxy-5beta-cholestan-26-al  (cytosol)
   Genes: g.2194.peg.669 or g.2194.peg.1654